A KEGG organism pathway
Organism: Acinetobacter baumannii TCDC-AB0715 (Prokaryotes > Bacteria > other Gammaproteobacteria > Acinetobacter)
Derived from the reference map by orthology, which does not show that the pathway is active here.

## Reactions
* L-Formylkynurenine => L-Kynurenine. L-Formylkynurenine + H2O <=> Formate + L-Kynurenine (R01959, EC 3.5.1.9). Catalysed by arylformamidase: ABTW07_2282.
* 3-Hydroxy-L-kynurenine => 3-Hydroxyanthranilate. 3-Hydroxy-L-kynurenine + H2O <=> 3-Hydroxyanthranilate + L-Alanine (R02668, EC 3.7.1.3). Catalysed by kynureninase: ABTW07_2284.
* 3-Hydroxyanthranilate => Cinnavalininate. 2 3-Hydroxyanthranilate + 4 Oxygen <=> Cinnavalininate + 2 Superoxide + 2 Hydrogen peroxide + 2 H+ (R02670, EC 1.11.1.21, 1.11.1.6). Catalysed by catalase: ABTW07_2146, ABTW07_1525, ABTW07_1590; catalase-peroxidase: ABTW07_0448.
* Indole-3-acetaldehyde => Indole-3-acetate. Indole-3-acetaldehyde + NAD+ + H2O <=> Indole-3-acetate + NADH + H+ (R02678, EC 1.2.1.3). Catalysed by aldehyde dehydrogenase (NAD+): putative aldehyde dehydrogenase (ABTW07_2857).
* (Indol-3-yl)acetamide => Indole-3-acetate. (Indol-3-yl)acetamide + H2O <=> Indole-3-acetate + Ammonia (R03096, EC 3.5.1.4, 3.5.1.-). Catalysed by amidase: ABTW07_2188; indoleacetamide hydrolase: ABTW07_2062.
* L-Formylkynurenine => Formylanthranilate. L-Formylkynurenine + H2O <=> Formylanthranilate + L-Alanine (R03936, EC 3.7.1.3). Catalysed by kynureninase: ABTW07_2284.
* Formylanthranilate => Anthranilate. Formylanthranilate + H2O <=> Formate + Anthranilate (R00988, EC 3.5.1.9). Catalysed by arylformamidase: ABTW07_2282.
* L-Kynurenine => Anthranilate. L-Kynurenine + H2O <=> Anthranilate + L-Alanine (R00987, EC 3.7.1.3). Catalysed by kynureninase: ABTW07_2284.
* 2-Oxoadipate => Glutaryl-CoA. 2-Oxoadipate + CoA + NAD+ <=> Glutaryl-CoA + CO2 + NADH + H+ (R01933, EC 1.2.1.-). Catalysed by dihydrolipoyl dehydrogenase: ABTW07_3400, ABTW07_1951, ABTW07_3176; 2-oxoglutarate dehydrogenase E2 component (dihydrolipoamide succinyltransferase): ABTW07_3177.
* Glutaryl-CoA => Crotonoyl-CoA. Glutaryl-CoA + Electron-transferring flavoprotein <=> Crotonoyl-CoA + Reduced electron-transferring flavoprotein + CO2 (R02488, EC 1.3.8.6). Catalysed by glutaryl-CoA dehydrogenase: ABTW07_0694.
* Crotonoyl-CoA => (S)-3-Hydroxybutanoyl-CoA. (S)-3-Hydroxybutanoyl-CoA <=> Crotonoyl-CoA + H2O (R03026, EC 4.2.1.17). Catalysed by enoyl-CoA hydratase: ABTW07_1512, ABTW07_0133, dcaE (ABTW07_1560); 3-hydroxyacyl-CoA dehydrogenase / enoyl-CoA hydratase / 3-hydroxybutyryl-CoA epimerase: ABTW07_3321; 3-hydroxyacyl-CoA dehydrogenase / enoyl-CoA hydratase / 3-hydroxybutyryl-CoA epimerase / enoyl-CoA isomerase: ABTW07_0352.
* (S)-3-Hydroxybutanoyl-CoA => Acetoacetyl-CoA. (S)-3-Hydroxybutanoyl-CoA + NAD+ <=> Acetoacetyl-CoA + NADH + H+ (R01975, EC 1.1.1.35). Catalysed by 3-hydroxyacyl-CoA dehydrogenase / enoyl-CoA hydratase / 3-hydroxybutyryl-CoA epimerase: ABTW07_3321; 3-hydroxyacyl-CoA dehydrogenase / enoyl-CoA hydratase / 3-hydroxybutyryl-CoA epimerase / enoyl-CoA isomerase: ABTW07_0352.
* Acetoacetyl-CoA => Acetyl-CoA. 2 Acetyl-CoA <=> CoA + Acetoacetyl-CoA (R00238, EC 2.3.1.9). Catalysed by acetyl-CoA C-acetyltransferase: ABTW07_2454, ABTW07_3311, ABTW07_3320, ABTW07_1980.
* 5-Hydroxy-N-formylkynurenine => 5-Hydroxykynurenine. 5-Hydroxy-N-formylkynurenine + H2O <=> 5-Hydroxykynurenine + Formate (R04911, EC 3.5.1.9). Catalysed by arylformamidase: ABTW07_2282.
* 5-Hydroxyindoleacetaldehyde => 5-Hydroxyindoleacetate. 5-Hydroxyindoleacetaldehyde + NAD+ + H2O <=> 5-Hydroxyindoleacetate + H+ + NADH (R04903, EC 1.2.1.3). Catalysed by aldehyde dehydrogenase (NAD+): putative aldehyde dehydrogenase.

This pathway is Tryptophan metabolism - Acinetobacter baumannii TCDC-AB0715.
KEGG pathway abd00380
Class: Metabolism > Amino acid metabolism
